AGORA2 Streptococcus mutans TCI 30: Transport, extracellular
Organism: Streptococcus mutans TCI 30
146 reactions and 93 genes.

reaction | equation | compartment | EC | gene rule | PMID
4-aminobenzoic acid transport via proton symport | 4-Aminobenzoate [extracellular space] + H+ [extracellular space] -> 4-Aminobenzoate [cytosol] + H+ [cytosol] | several | - | - | -
Acetaldehyde Reversible Transport | Acetaldehyde [extracellular space] <-> Acetaldehyde [cytosol] | several | - | - | -
N-acetylglucosamine transport via proton symport irreversible | N-acetyl-D-glucosamine [extracellular space] + H+ [extracellular space] -> N-acetyl-D-glucosamine [cytosol] + H+ [cytosol] | several | - | - | -
N-Acetyl-D-glucosamine transport via PEP:Pyr PTS | N-acetyl-D-glucosamine [extracellular space] + Phosphoenolpyruvate [cytosol] -> N-acetyl-D-glucosamine 6-phosphate(2-) [cytosol] + Pyruvate [cytosol] | several | 2.7.1.69 | KCK_RS0103060 and unknown genes | -
R acetoin diffusion | (R)-Acetoin [extracellular space] <-> (R)-Acetoin [cytosol] | several | - | - | -
acetate transporter | Acetate [extracellular space] <-> Acetate [cytosol] | several | - | - | -
adenine transport in via proton symport | Adenine [extracellular space] + H+ [extracellular space] -> Adenine [cytosol] + H+ [cytosol] | several | - | - | -
L-alanyl-L-aspartate transport via ABC system | L-alanyl-L-aspartate [extracellular space] + ATP [cytosol] + H2O [cytosol] -> ADP [cytosol] + L-alanyl-L-aspartate [cytosol] + H+ [cytosol] + phosphate [cytosol] | several | - | KCK_RS0101130 or KCK_RS0101120 or KCK_RS0101125 or KCK_RS0101110 | -
L-alanyl-L-glutamine transport via ABC system | L-alanyl-L-glutamine [extracellular space] + ATP [cytosol] + H2O [cytosol] -> ADP [cytosol] + L-alanyl-L-glutamine [cytosol] + H+ [cytosol] + phosphate [cytosol] | several | - | KCK_RS0101130 or KCK_RS0101120 or KCK_RS0101125 or KCK_RS0101110 | -
L-alanyl-L-glutamate transport via ABC system | L-alanyl-L-glutamate [extracellular space] + ATP [cytosol] + H2O [cytosol] -> ADP [cytosol] + L-alanyl-L-glutamate [cytosol] + H+ [cytosol] + phosphate [cytosol] | several | - | KCK_RS0101130 or KCK_RS0101120 or KCK_RS0101125 or KCK_RS0101110 | -
L-alanylglycine transport via ABC system | L-alanylglycine [extracellular space] + ATP [cytosol] + H2O [cytosol] -> ADP [cytosol] + L-alanylglycine [cytosol] + H+ [cytosol] + phosphate [cytosol] | several | - | KCK_RS0101130 or KCK_RS0101120 or KCK_RS0101125 or KCK_RS0101110 | -
L-alanyl-L-histidine transport via ABC system | L-alanyl-L-histidine [extracellular space] + ATP [cytosol] + H2O [cytosol] -> ADP [cytosol] + L-alanyl-L-histidine [cytosol] + H+ [cytosol] + phosphate [cytosol] | several | - | KCK_RS0101130 or KCK_RS0101120 or KCK_RS0101125 or KCK_RS0101110 | -
L-alanyl-L-leucine transport via ABC system | L-alanyl-L-leucine [extracellular space] + ATP [cytosol] + H2O [cytosol] -> ADP [cytosol] + L-alanyl-L-leucine [cytosol] + H+ [cytosol] + phosphate [cytosol] | several | - | KCK_RS0101130 or KCK_RS0101120 or KCK_RS0101125 or KCK_RS0101110 | -
L-alanyl-L-threonine transport via ABC system | L-alanyl-L-threonine [extracellular space] + ATP [cytosol] + H2O [cytosol] -> ADP [cytosol] + L-alanyl-L-threonine [cytosol] + H+ [cytosol] + phosphate [cytosol] | several | - | KCK_RS0101130 or KCK_RS0101120 or KCK_RS0101125 or KCK_RS0101110 | -
L-Alanine Reversible Transport via Proton Symport | L-alanine [extracellular space] + H+ [extracellular space] <-> L-alanine [cytosol] + H+ [cytosol] | several | - | - | -
arbutin transport via PEP:Pyr PTS | Arbutin [extracellular space] + Phosphoenolpyruvate [cytosol] -> Arbutin 6-phosphate [cytosol] + Pyruvate [cytosol] | several | - | KCK_RS0104370 and unknown gene and KCK_RS0104370 and KCK_RS0104370 and KCK_RS0103060 | -
L-arabinose transport via ABC system | L-arabinose [extracellular space] + ATP [cytosol] + H2O [cytosol] -> ADP [cytosol] + L-arabinose [cytosol] + H+ [cytosol] + phosphate [cytosol] | several | 3.6.3.17 | (KCK_RS0103955 and KCK_RS0103950 and KCK_RS0103960) or (KCK_RS0103970 or KCK_RS0107010) | -
L-arganine reversible transport via proton symport | L-arginine [extracellular space] + H+ [extracellular space] <-> L-arginine [cytosol] + H+ [cytosol] | several | - | - | -
arsenobetaine transport in via ABC system | Arsenobetaine [extracellular space] + ATP [cytosol] + H2O [cytosol] -> ADP [cytosol] + Arsenobetaine [cytosol] + H+ [cytosol] + phosphate [cytosol] | several | - | KCK_RS0104800 and KCK_RS0104805 and KCK_RS0104800 | -
L-aspartate reversible transport via proton symport | L-aspartate [extracellular space] + H+ [extracellular space] <-> L-aspartate [cytosol] + H+ [cytosol] | several | - | - | -
Biotin transport via ABC system | ATP [cytosol] + Biotin [extracellular space] + H2O [cytosol] -> ADP [cytosol] + Biotin [cytosol] + H+ [cytosol] + phosphate [cytosol] | several | - | KCK_RS0108130 | -
butanesulfonate transport via ABC system | ATP [cytosol] + butanesulfonate [extracellular space] + H2O [cytosol] -> ADP [cytosol] + butanesulfonate [cytosol] + H+ [cytosol] + phosphate [cytosol] | several | - | KCK_RS0102945 and unknown genes | -
Benzamide transport via proton symport | Benzamide [extracellular space] + H+ [extracellular space] <-> Benzamide [cytosol] + H+ [cytosol] | several | - | - | -
beta-glucuronidase reaction product export Benzoate | benzoate [cytosol] -> benzoate [extracellular space] | several | - | - | -
Calcium transport via proton antiport, irreversible | calcium(2+) [extracellular space] + H+ [cytosol] -> calcium(2+) [cytosol] + H+ [extracellular space] | several | - | - | -
cadmium transport out via ABC system | ATP [cytosol] + Cadmium [cytosol] + H2O [cytosol] -> ADP [cytosol] + Cadmium [extracellular space] + H+ [cytosol] + phosphate [cytosol] | several | 3.6.3.3, 3.6.3.46 | KCK_RS0109125 | -
cellobiose transport via PEPPyr PTS | cellobiose [extracellular space] + Phosphoenolpyruvate [cytosol] -> 6-Phospho-beta-D-glucosyl-(1,4)-D-glucose [cytosol] + Pyruvate [cytosol] | several | - | (KCK_RS0107115 and KCK_RS0107105) or KCK_RS0107125 | -
L-cysteinylglycine transport via ABC system | ATP [cytosol] + L-cysteinylglycine [extracellular space] + H2O [cytosol] -> ADP [cytosol] + L-cysteinylglycine [cytosol] + H+ [cytosol] + phosphate [cytosol] | several | - | KCK_RS0101130 or KCK_RS0101120 or KCK_RS0101125 or KCK_RS0101110 | -
choline transport via ABC system | ATP [cytosol] + Choline [extracellular space] + H2O [cytosol] -> ADP [cytosol] + Choline [cytosol] + H+ [cytosol] + phosphate [cytosol] | several | - | KCK_RS0109420 and KCK_RS0109405 and KCK_RS0109415 and KCK_RS0109410 | -
Choline ABC transport | ATP [cytosol] + Choline sulfate [extracellular space] + H2O [cytosol] -> ADP [cytosol] + Choline sulfate [cytosol] + H+ [cytosol] + phosphate [cytosol] | several | - | KCK_RS0109415 and KCK_RS0109410 and KCK_RS0109420 and KCK_RS0109405 | -
citrate transport in via proton symport | Citrate [extracellular space] + H+ [extracellular space] -> Citrate [cytosol] + H+ [cytosol] | several | - | I6L88_RS04290 | -
CO2 Transporter via Diffusion | CO2 [extracellular space] <-> CO2 [cytosol] | several | - | - | -
cobalt transport in/out via permease (no H+) | Co2+ [cytosol] <-> Co2+ [extracellular space] | several | - | KCK_RS0108260 | -
L-carnitine transport via ABC system | ATP [cytosol] + L-Carnitine [extracellular space] + H2O [cytosol] -> ADP [cytosol] + L-Carnitine [cytosol] + H+ [cytosol] + phosphate [cytosol] | several | - | KCK_RS0109415 and KCK_RS0109410 and KCK_RS0109420 and KCK_RS0109405 | -
Crotono-betaine ABC transport | ATP [cytosol] + crotonobetaine [extracellular space] + H2O [cytosol] -> ADP [cytosol] + crotonobetaine [cytosol] + H+ [cytosol] + phosphate [cytosol] | several | - | KCK_RS0104800 and KCK_RS0104805 and KCK_RS0104800 | -
L-cysteine transport via ABC system | ATP [cytosol] + L-cysteine [extracellular space] + H2O [cytosol] -> ADP [cytosol] + L-cysteine [cytosol] + H+ [cytosol] + phosphate [cytosol] | several | 3.6.3.21 | KCK_RS0108585 or KCK_RS0102050 | -
diacetyl transport out via proton antiport | Diacetyl [cytosol] + H+ [extracellular space] -> Diacetyl [extracellular space] + H+ [cytosol] | several | - | - | -
Gemcitabine (2,2-difluorodeoxycytidine) Purine nucleoside ABC transporter | ATP [cytosol] + Gemcitabine [extracellular space] + H2O [cytosol] -> ADP [cytosol] + Gemcitabine [cytosol] + H+ [cytosol] + phosphate [cytosol] | several | - | 1074190.3.949_25.peg or 1074190.3.950_24.peg or 1074190.3.951_23.peg or 1074190.3.952_22.peg | -
2,2-Difluorodeoxyuridine export | 2,2-Difluorodeoxyuridine [cytosol] -> 2,2-Difluorodeoxyuridine [extracellular space] | several | - | 1074190.3.949_25.peg or 1074190.3.950_24.peg or 1074190.3.951_23.peg or 1074190.3.952_22.peg | -
ethanesulfonate transport via ABC system | ATP [cytosol] + ethanesulfonate [extracellular space] + H2O [cytosol] -> ADP [cytosol] + ethanesulfonate [cytosol] + H+ [cytosol] + phosphate [cytosol] | several | - | KCK_RS0102945 and unknown genes | -
ethanol reversible transport via proton symport | Ethanol [extracellular space] + H+ [extracellular space] <-> Ethanol [cytosol] + H+ [cytosol] | several | - | - | -
iron (II) transport via ABC system | ATP [cytosol] + Fe2+ [extracellular space] + H2O [cytosol] -> ADP [cytosol] + Fe2+ [cytosol] + H+ [cytosol] + phosphate [cytosol] | several | - | KCK_RS0102570 or WP_019321913.1 | -
iron (III) transport via ABC system | ATP [cytosol] + Fe3+ [extracellular space] + H2O [cytosol] -> ADP [cytosol] + Fe3+ [cytosol] + H+ [cytosol] + phosphate [cytosol] | several | 3.6.3.30 | - | -
Ferrichrome transport via ABC module | ATP [cytosol] + Ferrichrome [extracellular space] + H2O [cytosol] -> ADP [cytosol] + Ferrichrome [cytosol] + H+ [cytosol] + phosphate [cytosol] | several | - | unknown genes and KCK_RS0104450 | -
iron (III) dicitrate transport via ABC system | ATP [cytosol] + 2 Citrate [extracellular space] + Fe3+ [extracellular space] + H2O [cytosol] -> ADP [cytosol] + 2 Citrate [cytosol] + Fe3+ [cytosol] + H+ [cytosol] + phosphate [cytosol] | several | - | KCK_RS0104445 | -
Folate transport via ECF transporter | ATP [cytosol] + Folate [extracellular space] + H2O [cytosol] -> ADP [cytosol] + Folate [cytosol] + H+ [cytosol] + phosphate [cytosol] | several | - | - | -
formate transport via diffusion | Formate [extracellular space] <-> Formate [cytosol] | several | - | - | -
D-fructose transport via PEP:Pyr PTS | D-Fructose [extracellular space] + Phosphoenolpyruvate [cytosol] -> D-Fructose 1-phosphate [cytosol] + Pyruvate [cytosol] | several | - | KCK_RS0103060 and KCK_RS0103910 and unknown gene and KCK_RS0103910 and KCK_RS0103910 | -
Transport of D-Fructose via Uniport | D-Fructose [extracellular space] <-> D-Fructose [cytosol] | several | - | - | -
Galactitol transport via PEP:Pyr PTS | galactitol [extracellular space] + Phosphoenolpyruvate [cytosol] -> Galactitol 1-phosphate [cytosol] + Pyruvate [cytosol] | several | - | KCK_RS0103060 and unknown genes | -
D-galactose transport via ABC system | ATP [cytosol] + D-Galactose [extracellular space] + H2O [cytosol] -> ADP [cytosol] + D-Galactose [cytosol] + H+ [cytosol] + phosphate [cytosol] | several | 3.6.3.17 | - | -
D-glucosamine transport via PEP:Pyr PTS | D-Glucosamine [extracellular space] + Phosphoenolpyruvate [cytosol] -> D-Glucosamine 6-phosphate [cytosol] + Pyruvate [cytosol] | several | - | KCK_RS0103060 and unknown gene | -
gbbtn[c] ABC transport | ATP [cytosol] + gamma-butyrobetaine [extracellular space] + H2O [cytosol] -> ADP [cytosol] + gamma-butyrobetaine [cytosol] + H+ [cytosol] + phosphate [cytosol] | several | - | KCK_RS0104800 and KCK_RS0104805 and KCK_RS0104800 | -
D-glucose transport via ABC system | ATP [cytosol] + D-glucose [extracellular space] + H2O [cytosol] -> ADP [cytosol] + D-glucose [cytosol] + H+ [cytosol] + phosphate [cytosol] | several | 3.6.3.17 | (KCK_RS0103960 and KCK_RS0103955 and KCK_RS0103950) or (KCK_RS0103970 or KCK_RS0107010) | -
D-glucose transport via PEP:Pyr PTS | D-glucose [extracellular space] + Phosphoenolpyruvate [cytosol] -> D-Glucose 6-phosphate [cytosol] + Pyruvate [cytosol] | several | - | (unknown gene and KCK_RS0103060 and unknown genes or (KCK_RS0109075 and KCK_RS0109075) | -
L-glutamine transport via ABC system | ATP [cytosol] + L-glutamine [extracellular space] + H2O [cytosol] -> ADP [cytosol] + L-glutamine [cytosol] + H+ [cytosol] + phosphate [cytosol] | several | 3.6.3.21 | KCK_RS0103600 and (KCK_RS0103595 or KCK_RS0102560) and (KCK_RS0104175 or KCK_RS0104170 or KCK_RS0103600) | -
L-glutamate transport via proton symport, reversible | L-glutamate [extracellular space] + H+ [extracellular space] <-> L-glutamate [cytosol] + H+ [cytosol] | several | - | - | -
Glycyl-L-asparagine transport via ABC system | ATP [cytosol] + Glycyl-L-asparagine [extracellular space] + H2O [cytosol] -> ADP [cytosol] + Glycyl-L-asparagine [cytosol] + H+ [cytosol] + phosphate [cytosol] | several | - | KCK_RS0101130 or KCK_RS0101120 or KCK_RS0101125 or KCK_RS0101110 | -
Glycyl-L-aspartate transport via ABC system | ATP [cytosol] + Glycyl-L-aspartate [extracellular space] + H2O [cytosol] -> ADP [cytosol] + Glycyl-L-aspartate [cytosol] + H+ [cytosol] + phosphate [cytosol] | several | - | KCK_RS0101130 or KCK_RS0101120 or KCK_RS0101125 or KCK_RS0101110 | -
Glycine betaine transport via ABC system | ATP [cytosol] + glycine betaine [extracellular space] + H2O [cytosol] -> ADP [cytosol] + glycine betaine [cytosol] + H+ [cytosol] + phosphate [cytosol] | several | - | (KCK_RS0104800 and KCK_RS0104800 and KCK_RS0104805) or KCK_RS0104970 or KCK_RS0104965 or KCK_RS0104805 | -
Gly-Cys ABC transporter | ATP [cytosol] + Gly-Cys [extracellular space] + H2O [cytosol] -> ADP [cytosol] + Gly-Cys [cytosol] + H+ [cytosol] + phosphate [cytosol] | several | - | KCK_RS0101130 or KCK_RS0101120 or KCK_RS0101125 or KCK_RS0101110 | -
Glycyl-L-glutamine transport via ABC system | ATP [cytosol] + Glycyl-L-glutamine [extracellular space] + H2O [cytosol] -> ADP [cytosol] + Glycyl-L-glutamine [cytosol] + H+ [cytosol] + phosphate [cytosol] | several | - | KCK_RS0101130 or KCK_RS0101120 or KCK_RS0101125 or KCK_RS0101110 | -
Glycyl-L-glutamate transport via ABC system | ATP [cytosol] + Glycyl-L-glutamate [extracellular space] + H2O [cytosol] -> ADP [cytosol] + Glycyl-L-glutamate [cytosol] + H+ [cytosol] + phosphate [cytosol] | several | - | KCK_RS0101130 or KCK_RS0101120 or KCK_RS0101125 or KCK_RS0101110 | -
Transport of Glycylleucine by the Apical Pept1 Amino Acid Transporters | Glycylleucine [extracellular space] + H+ [extracellular space] -> Glycylleucine [cytosol] + H+ [cytosol] | several | - | KCK_RS0101130 or KCK_RS0101120 or KCK_RS0101125 or KCK_RS0101110 | -
Glycyl-L-methionine transport via ABC system | ATP [cytosol] + Glycyl-L-methionine [extracellular space] + H2O [cytosol] -> ADP [cytosol] + Glycyl-L-methionine [cytosol] + H+ [cytosol] + phosphate [cytosol] | several | - | KCK_RS0101130 or KCK_RS0101120 or KCK_RS0101125 or KCK_RS0101110 | -
Glycyl-L-phenylalanine transport via ABC system | ATP [cytosol] + Glycylphenylalanine [extracellular space] + H2O [cytosol] -> ADP [cytosol] + Glycylphenylalanine [cytosol] + H+ [cytosol] + phosphate [cytosol] | several | - | KCK_RS0101130 or KCK_RS0101120 or KCK_RS0101125 or KCK_RS0101110 | -
Glycyl-L-proline transport via ABC system | ATP [cytosol] + Glycylproline [extracellular space] + H2O [cytosol] -> ADP [cytosol] + Glycylproline [cytosol] + H+ [cytosol] + phosphate [cytosol] | several | - | KCK_RS0101130 or KCK_RS0101120 or KCK_RS0101125 or KCK_RS0101110 | -
Glycyl-L-tyrosine transport via ABC system | ATP [cytosol] + Glycyl-L-tyrosine [extracellular space] + H2O [cytosol] -> ADP [cytosol] + Glycyl-L-tyrosine [cytosol] + H+ [cytosol] + phosphate [cytosol] | several | - | KCK_RS0101130 or KCK_RS0101120 or KCK_RS0101125 or KCK_RS0101110 | -
guanine transport in via proton symport | Guanine [extracellular space] + H+ [extracellular space] -> Guanine [cytosol] + H+ [cytosol] | several | - | - | -
H2O Transport via Diffusion | H2O [extracellular space] <-> H2O [cytosol] | several | - | - | -
Heme transport via ABC system | ATP [cytosol] + H2O [cytosol] + Protoheme [extracellular space] -> ADP [cytosol] + H+ [cytosol] + Protoheme [cytosol] + phosphate [cytosol] | several | 3.6.3.41 | - | -
hexanesulfonate transport via ABC system | ATP [cytosol] + H2O [cytosol] + hexanesulfonate [extracellular space] -> ADP [cytosol] + H+ [cytosol] + hexanesulfonate [cytosol] + phosphate [cytosol] | several | - | unknown genes and KCK_RS0102945 | -
Mercury (Hg+2) ABC transporter | ATP [cytosol] + H2O [cytosol] + Hg2+ [cytosol] -> ADP [cytosol] + H+ [cytosol] + Hg2+ [extracellular space] + phosphate [cytosol] | several | - | KCK_RS0109125 | -
L-histidine reversible transport via proton symport | H+ [extracellular space] + L-histidine [extracellular space] <-> H+ [cytosol] + L-histidine [cytosol] | several | - | - | -
L-isoleucine transport via ABC system | ATP [cytosol] + H2O [cytosol] + L-isoleucine [extracellular space] -> ADP [cytosol] + H+ [cytosol] + L-isoleucine [cytosol] + phosphate [cytosol] | several | - | KCK_RS0107435 or KCK_RS0107445 or KCK_RS0107440 or KCK_RS0107450 | -
Inulin import through ABC transport system | ATP [cytosol] + H2O [cytosol] + Chicory inulin [extracellular space] -> ADP [cytosol] + H+ [cytosol] + Chicory inulin [cytosol] + phosphate [cytosol] | several | - | - | -
isethionate transport via ABC system | ATP [cytosol] + H2O [cytosol] + Isethionic acid [extracellular space] -> ADP [cytosol] + H+ [cytosol] + Isethionic acid [cytosol] + phosphate [cytosol] | several | - | KCK_RS0102945 and unknown genes | -
Lactose transport via PEP:Pyr PTS | Lactose [extracellular space] + Phosphoenolpyruvate [cytosol] -> Lactose 6-phosphate [cytosol] + Pyruvate [cytosol] | several | 2.8.3.1 | KCK_RS0106650 or KCK_RS0106655 or KCK_RS0106650 | -
L-cysteate transport via ABC system | L-cysteate(1-) [extracellular space] + ATP [cytosol] + H2O [cytosol] -> L-cysteate(1-) [cytosol] + ADP [cytosol] + H+ [cytosol] + phosphate [cytosol] | several | - | KCK_RS0102945 and unknown genes | -
L-leucine transport via ABC system | ATP [cytosol] + H2O [cytosol] + L-leucine [extracellular space] -> ADP [cytosol] + H+ [cytosol] + L-leucine [cytosol] + phosphate [cytosol] | several | - | KCK_RS0107435 or KCK_RS0107445 or KCK_RS0107440 or KCK_RS0107450 or KCK_RS0107455 | -
L-lysine reversible transport via proton symport | H+ [extracellular space] + L-lysine [extracellular space] <-> H+ [cytosol] + L-lysine [cytosol] | several | - | - | -
L-Lactate Reversible Transport via Proton Symport | H+ [extracellular space] + L-lactate [extracellular space] <-> H+ [cytosol] + L-lactate [cytosol] | several | - | - | -
maltohexaose transport via ABC system | ATP [cytosol] + H2O [cytosol] + Maltohexaose [extracellular space] -> ADP [cytosol] + H+ [cytosol] + Maltohexaose [cytosol] + phosphate [cytosol] | several | - | KCK_RS0107000 or KCK_RS0107005 | -
Maltotriose transport via ABC system | ATP [cytosol] + H2O [cytosol] + maltotriose [extracellular space] -> ADP [cytosol] + H+ [cytosol] + maltotriose [cytosol] + phosphate [cytosol] | several | 3.6.3 | unknown gene and KCK_RS0107005 and unknown gene and KCK_RS0107000 | -
maltose transport via ABC system | ATP [cytosol] + H2O [cytosol] + Maltose [extracellular space] -> ADP [cytosol] + H+ [cytosol] + Maltose [cytosol] + phosphate [cytosol] | several | 3.6.3.19 | (KCK_RS0103960 and KCK_RS0103950 and KCK_RS0103955) or (KCK_RS0103970 or KCK_RS0107010) or (KCK_RS0107005 and unknown gene and KCK_RS0107000) | -
maltose transport via PEP:Pyr PTS | Maltose [extracellular space] + Phosphoenolpyruvate [cytosol] -> Maltose 6-phosphate [cytosol] + Pyruvate [cytosol] | several | - | KCK_RS0109075 and KCK_RS0103060 and KCK_RS0109075 and unknown gene | -
mannotriose transport via ABC transporter | ATP [cytosol] + H2O [cytosol] + mannotriose (beta-1,4) [extracellular space] -> ADP [cytosol] + H+ [cytosol] + mannotriose (beta-1,4) [cytosol] + phosphate [cytosol] | several | - | - | -
mannose transport via ABC transporter | ATP [cytosol] + H2O [cytosol] + D-Mannose [extracellular space] -> ADP [cytosol] + H+ [cytosol] + D-Mannose [cytosol] + phosphate [cytosol] | several | - | - | -
D-mannose transport via PEP:Pyr PTS | D-Mannose [extracellular space] + Phosphoenolpyruvate [cytosol] -> D-Mannose 6-phosphate [cytosol] + Pyruvate [cytosol] | several | - | KCK_RS0108370 or (KCK_RS0108360 and unknown gene and KCK_RS0108365 and KCK_RS0108360 and KCK_RS0103060) | -
melibiose transport via ABC system (import) | ATP [cytosol] + H2O [cytosol] + Melibiose [extracellular space] -> ADP [cytosol] + H+ [cytosol] + Melibiose [cytosol] + phosphate [cytosol] | several | - | - | -
L-methionyl-L-alanine transport via ABC system | ATP [cytosol] + H2O [cytosol] + L-methionyl-L-alanine [extracellular space] -> ADP [cytosol] + H+ [cytosol] + L-methionyl-L-alanine [cytosol] + phosphate [cytosol] | several | - | KCK_RS0101130 or KCK_RS0101120 or KCK_RS0101125 or KCK_RS0101110 | -
D-methionine transport via ABC system | ATP [cytosol] + H2O [cytosol] + D-Methionine [extracellular space] -> ADP [cytosol] + H+ [cytosol] + D-Methionine [cytosol] + phosphate [cytosol] | several | - | unknown gene and KCK_RS0108580 and KCK_RS0108565 | -
L-methionine S-oxide transport via ABC system | ATP [cytosol] + H2O [cytosol] + L-Methionine Sulfoxide [extracellular space] -> ADP [cytosol] + H+ [cytosol] + L-Methionine Sulfoxide [cytosol] + phosphate [cytosol] | several | - | unknown gene and KCK_RS0108580 and KCK_RS0108565 | -
L-methionine R-oxide transport via ABC system | ATP [cytosol] + H2O [cytosol] + L-methionine-R-sulfoxide [extracellular space] -> ADP [cytosol] + H+ [cytosol] + L-methionine-R-sulfoxide [cytosol] + phosphate [cytosol] | several | - | unknown gene and KCK_RS0108580 and KCK_RS0108565 | -
L-methionine transport via ABC system | ATP [cytosol] + H2O [cytosol] + L-methionine [extracellular space] -> ADP [cytosol] + H+ [cytosol] + L-methionine [cytosol] + phosphate [cytosol] | several | - | unknown gene and KCK_RS0108580 and KCK_RS0108565 | -
Menaquinone secretion (menaquinone 7) | Menaquinone 7 [extracellular space] -> Menaquinone 7 [cytosol] | several | - | - | -
mannitol transport via PEP:Pyr PTS | D-Mannitol [extracellular space] + Phosphoenolpyruvate [cytosol] -> D-Mannitol 1-phosphate [cytosol] + Pyruvate [cytosol] | several | - | unknown gene and KCK_RS0105355 and KCK_RS0105345 and KCK_RS0103060 and KCK_RS0105355 | -
manganese transport via ABC system | ATP [cytosol] + H2O [cytosol] + Mn2+ [extracellular space] -> ADP [cytosol] + H+ [cytosol] + Mn2+ [cytosol] + phosphate [cytosol] | several | 3.6.3.35 | KCK_RS0100785 and unknown gene and KCK_RS0100790 and KCK_RS0100795 | -
manganese transport in via proton symport | H+ [extracellular space] + Mn2+ [extracellular space] -> H+ [cytosol] + Mn2+ [cytosol] | several | - | KCK_RS0103440 | -
MOPS transport via ABC system | ATP [cytosol] + H2O [cytosol] + 3-(n-Morpholino)Propanesulfonic Acid [extracellular space] -> ADP [cytosol] + H+ [cytosol] + 3-(n-Morpholino)Propanesulfonic Acid [cytosol] + phosphate [cytosol] | several | - | unknown genes and KCK_RS0102945 | -
methanesulfonate transport via ABC system (periplasm) | ATP [cytosol] + H2O [cytosol] + methanesulfonate [extracellular space] -> ADP [cytosol] + H+ [cytosol] + methanesulfonate [cytosol] + phosphate [cytosol] | several | - | unknown genes and KCK_RS0102945 | -
Nicotinamide transport by proton symport reversible | H+ [cytosol] + Nicotinamide [cytosol] <-> H+ [extracellular space] + Nicotinamide [extracellular space] | several | - | - | -
Transport of Ammonium ion | Ammonium [extracellular space] <-> Ammonium [cytosol] | several | 3.2.1.18 | - | -
NMN permease | NMN [extracellular space] -> NMN [cytosol] | several | - | KCK_RS0104225 | -
O2 transport in via diffusion | O2 [extracellular space] -> O2 [cytosol] | several | - | - | -
Lead (Pb+2) ABC transporter | ATP [cytosol] + H2O [cytosol] + Lead [cytosol] -> ADP [cytosol] + H+ [cytosol] + Lead [extracellular space] + phosphate [cytosol] | several | - | KCK_RS0109125 | -
L-phenylalanine reversible transport via proton symport | H+ [extracellular space] + L-phenylalanine [extracellular space] <-> H+ [cytosol] + L-phenylalanine [cytosol] | several | - | - | -
phosphate transport via ABC system | ATP [cytosol] + H2O [cytosol] + phosphate [extracellular space] -> ADP [cytosol] + H+ [cytosol] + 2 phosphate [cytosol] | several | 3.6.3.27 | (KCK_RS0105145 or KCK_RS0105150) and KCK_RS0105155 and KCK_RS0105160 and KCK_RS0105165 | -
Pantothenate transport via ECF transporter | ATP [cytosol] + H2O [cytosol] + (R)-Pantothenate [extracellular space] -> ADP [cytosol] + H+ [cytosol] + phosphate [cytosol] + (R)-Pantothenate [cytosol] | several | - | - | -
L-proline transport via ABC system | ATP [cytosol] + H2O [cytosol] + L-proline [extracellular space] -> ADP [cytosol] + H+ [cytosol] + phosphate [cytosol] + L-proline [cytosol] | several | - | KCK_RS0104970 or KCK_RS0104965 | -
Putrescine-ABC transport | ATP [cytosol] + H2O [cytosol] + Putrescine [extracellular space] -> ADP [cytosol] + H+ [cytosol] + phosphate [cytosol] + Putrescine [cytosol] | several | 3.6.3.31 | unknown gene and KCK_RS0104355 and KCK_RS0104345 and KCK_RS0104350 and unknown gene and KCK_RS0104360 and unknown gene | -
Pyridoxamine transport via ECF transporter | ATP [cytosol] + H2O [cytosol] + Pyridoxamine [extracellular space] -> ADP [cytosol] + H+ [cytosol] + phosphate [cytosol] + Pyridoxamine [cytosol] | several | - | - | -
raffinose transport via ABC system (import) | ATP [cytosol] + H2O [cytosol] + Raffinose [extracellular space] -> ADP [cytosol] + H+ [cytosol] + phosphate [cytosol] + Raffinose [cytosol] | several | - | - | -
riboflavin transport in via proton symport reversible | H+ [extracellular space] + Riboflavin [extracellular space] <-> H+ [cytosol] + Riboflavin [cytosol] | several | - | KCK_RS0107605 | -
salicin transport via PEP:Pyr PTS | Phosphoenolpyruvate [cytosol] + Salicin [extracellular space] -> Pyruvate [cytosol] + Salicin 6-phosphate [cytosol] | several | - | KCK_RS0104370 and unknown gene and KCK_RS0104370 and KCK_RS0104370 and KCK_RS0103060 | -
D sorbitol transport via PEPPyr PTS | Phosphoenolpyruvate [cytosol] + D-glucitol [extracellular space] -> Pyruvate [cytosol] + D-Sorbitol 6-phosphate [cytosol] | several | - | unknown gene and KCK_RS0101380 and KCK_RS0101375 and KCK_RS0101370 and KCK_RS0103060 | -
D sorbitol transport in via proton symport | H+ [extracellular space] + D-glucitol [extracellular space] <-> H+ [cytosol] + D-glucitol [cytosol] | several | - | - | -
L-serine reversible transport via proton symport | H+ [extracellular space] + L-serine [extracellular space] <-> H+ [cytosol] + L-serine [cytosol] | several | - | - | -
sulfate transport in via proton symport | H+ [extracellular space] + sulfate [extracellular space] <-> H+ [cytosol] + sulfate [cytosol] | several | - | - | -
spermidine transport via ABC system | ATP [cytosol] + H2O [cytosol] + Spermidine [extracellular space] -> ADP [cytosol] + H+ [cytosol] + phosphate [cytosol] + Spermidine [cytosol] | several | 3.6.3.31 | KCK_RS0104345 and KCK_RS0104355 and KCK_RS0104360 and unknown genes and KCK_RS0104350 and unknown gene | -
stachyose transport via ABC system (import) | ATP [cytosol] + H2O [cytosol] + Stachyose [extracellular space] -> ADP [cytosol] + H+ [cytosol] + phosphate [cytosol] + Stachyose [cytosol] | several | - | - | -
Succinate transport via diffusion | Succinate [cytosol] <-> Succinate [extracellular space] | several | - | - | -
sucrose transport via PEP:Pyr PTS | Phosphoenolpyruvate [cytosol] + Sucrose [extracellular space] -> Pyruvate [cytosol] + Sucrose 6-phosphate [cytosol] | several | 2.7.1.69 | KCK_RS0103060 and KCK_RS0108205 and unknown gene and KCK_RS0108205 | -
sulfoacetate transport via ABC system | ATP [cytosol] + H2O [cytosol] + sulfoacetate [extracellular space] -> ADP [cytosol] + H+ [cytosol] + phosphate [cytosol] + sulfoacetate [cytosol] | several | - | KCK_RS0102945 and unknown genes | -
taurine transport via ABC system | ATP [cytosol] + H2O [cytosol] + Taurine [extracellular space] -> ADP [cytosol] + H+ [cytosol] + phosphate [cytosol] + Taurine [cytosol] | several | 3.6.3.36 | KCK_RS0102945 and unknown genes | -
Thiamine Transport in via Proton Antiport | H+ [cytosol] + Thiamin [extracellular space] <-> H+ [extracellular space] + Thiamin [cytosol] | several | - | - | -
L-threonine reversible transport via proton symport | H+ [extracellular space] + L-threonine [extracellular space] <-> H+ [cytosol] + L-threonine [cytosol] | several | - | - | -
trehalose transport via PEP:Pyr PTS | Phosphoenolpyruvate [cytosol] + Trehalose [extracellular space] -> Pyruvate [cytosol] + alpha,alpha-Trehalose 6-phosphate [cytosol] | several | 2.7.1.69 | KCK_RS0109040 and unknown gene and KCK_RS0109040 and KCK_RS0103060 | -
L-tryptophan reversible transport via proton symport | H+ [extracellular space] + L-tryptophan [extracellular space] <-> H+ [cytosol] + L-tryptophan [cytosol] | several | - | - | -
uracil transport in via proton symport reversible | H+ [extracellular space] + uracil [extracellular space] <-> H+ [cytosol] + uracil [cytosol] | several | - | KCK_RS0103840 | -
L-valine transport via ABC system | ATP [cytosol] + H2O [cytosol] + L-valine [extracellular space] -> ADP [cytosol] + H+ [cytosol] + phosphate [cytosol] + L-valine [cytosol] | several | - | KCK_RS0107435 or KCK_RS0107445 or KCK_RS0107440 or KCK_RS0107450 | -
D-xylitol transport via ABC system | ATP [cytosol] + H2O [cytosol] + xylitol [extracellular space] -> ADP [cytosol] + H+ [cytosol] + phosphate [cytosol] + xylitol [cytosol] | several | - | - | -
zinc transport via ABC system | ATP [cytosol] + H2O [cytosol] + Zinc [extracellular space] -> ADP [cytosol] + H+ [cytosol] + phosphate [cytosol] + Zinc [cytosol] | several | 3.6.3.5 | (KCK_RS0101940 or KCK_RS0108820) and KCK_RS0108815 and unknown gene | -
Major Facilitator(MFS) TCDB:2.A.1.14.6 | Chloride [extracellular space] <-> Chloride [cytosol] | several | - | KCK_RS0105815 or KCK_RS0105810 | -
7-Aminoclonazepam transport, reversible, hypothetical reaction | 7-Aminoclonazepam [extracellular space] <-> 7-Aminoclonazepam [cytosol] | several | - | - | -
7-Amino Nitrozepam transport, reversible, hypothetical reaction | 7-Amino Nitrozepam [extracellular space] <-> 7-Amino Nitrozepam [cytosol] | several | - | - | -
Chloramphenicol transport, reversible, hypothetical reaction | Chloramphenicol [extracellular space] <-> Chloramphenicol [cytosol] | several | - | - | -
Clonazepam transport, reversible, hypothetical reaction | Clonazepam [extracellular space] <-> Clonazepam [cytosol] | several | - | - | -
Nitrosochloramphenicol transport, reversible, hypothetical reaction | Nitrosochloramphenicol [extracellular space] <-> Nitrosochloramphenicol [cytosol] | several | - | - | -
Nitrazepam transport, reversible, hypothetical reaction | Nitrazepam, Benzalin, Neozepam [extracellular space] <-> Nitrazepam, Benzalin, Neozepam [cytosol] | several | - | - | -
Copper transport via ABC system | ATP [cytosol] + Cu2+ [extracellular space] + H2O [cytosol] -> ADP [cytosol] + Cu2+ [cytosol] + H+ [cytosol] + phosphate [cytosol] | several | 3.6.3.4 | KCK_RS0109125 or WP_002286152.1 or KCK_RS0101920 | -
Copper export via ATPase | ATP [cytosol] + Cu2+ [cytosol] + H2O [cytosol] -> ADP [cytosol] + Cu2+ [extracellular space] + H+ [cytosol] + phosphate [cytosol] | several | 3.6.3, 3.6.3.4 | WP_002286152.1 or KCK_RS0101920 or KCK_RS0109125 | -
potassium transport via uniport reversible (facilitated diffusion) | potassium [extracellular space] <-> potassium [cytosol] | several | - | - | -
potassium proton antiporter irreversible | H+ [extracellular space] + potassium [cytosol] -> H+ [cytosol] + potassium [extracellular space] | several | - | KCK_RS0107635 or (KCK_RS0106970 or KCK_RS0106965 or KCK_RS0107630) | -
magnesium transport via ABC system | ATP [cytosol] + H2O [cytosol] + magnesium [extracellular space] -> ADP [cytosol] + H+ [cytosol] + magnesium [cytosol] + phosphate [cytosol] | several | 3.6.3.2 | - | -
magnesium transport in/out via permease (no H+) | magnesium [cytosol] <-> magnesium [extracellular space] | several | - | I6L88_RS00540 or KCK_RS0108260 | -

Genes: KCK_RS0103060, KCK_RS0101130, KCK_RS0101120, KCK_RS0101125, KCK_RS0101110, KCK_RS0104370, KCK_RS0103955, KCK_RS0103950, KCK_RS0103960, KCK_RS0103970, KCK_RS0107010, KCK_RS0104800, KCK_RS0104805, KCK_RS0108130, KCK_RS0102945, KCK_RS0109125, KCK_RS0107115, KCK_RS0107105, KCK_RS0107125, KCK_RS0109420, KCK_RS0109405, KCK_RS0109415, KCK_RS0109410, I6L88_RS04290, KCK_RS0108260, KCK_RS0108585, KCK_RS0102050, WP_002286152.1, KCK_RS0101920, 1074190.3.949_25.peg, 1074190.3.950_24.peg, 1074190.3.951_23.peg, 1074190.3.952_22.peg, KCK_RS0102570, WP_019321913.1, KCK_RS0104450, KCK_RS0104445, KCK_RS0103910, KCK_RS0109075, KCK_RS0103600, KCK_RS0103595, KCK_RS0102560, KCK_RS0104175, KCK_RS0104170, KCK_RS0104970, KCK_RS0104965, KCK_RS0107435, KCK_RS0107445, KCK_RS0107440, KCK_RS0107450, KCK_RS0107635, KCK_RS0106970, KCK_RS0106965, KCK_RS0107630, KCK_RS0106650, KCK_RS0106655, KCK_RS0107455, KCK_RS0107000, KCK_RS0107005, KCK_RS0108370, KCK_RS0108360, KCK_RS0108365, KCK_RS0108580, KCK_RS0108565, I6L88_RS00540, KCK_RS0105355, KCK_RS0105345, KCK_RS0100785, KCK_RS0100790, KCK_RS0100795, KCK_RS0103440, KCK_RS0104225, KCK_RS0105145, KCK_RS0105150, KCK_RS0105155, KCK_RS0105160, KCK_RS0105165, KCK_RS0104355, KCK_RS0104345, KCK_RS0104350, KCK_RS0104360, KCK_RS0107605, KCK_RS0101380, KCK_RS0101375, KCK_RS0101370, KCK_RS0108205, KCK_RS0109040, KCK_RS0103840, KCK_RS0101940, KCK_RS0108820, KCK_RS0108815, KCK_RS0105815, KCK_RS0105810